One subsystem of KBase model GCF_000024005.1, a genome-scale metabolic model of Chitinophaga pinensis DSM 2588: 15 reactions and 16 genes.
The model file names no subsystems; reactions are grouped by the subsystem or pathway that their identifiers have in BiGG, VMH, KEGG or MetaCyc, so a group may be only a fragment of its pathway.

reaction | equation | compartment | EC | gene rule | PMID
5-Amino-2-oxopentanoate:2-oxoglutarate aminotransferase | 2-Oxoglutarate + L-histidinol-phosphate <-> L-Glutamate + imidazole acetol-phosphate | cytosol | 2.6.1.9 | CPIN_RS09155 | -
N-Formimino-L-glutamate formiminohydrolase | L-Glutamate + Formamide -> H2O + N-Formimino-L-glutamate | cytosol | 3.5.3.8 | CPIN_RS10090 | -
1-(5-phospho-D-ribosyl)-ATP:diphosphate phospho-alpha-D-ribosyl-transferase | ATP + PRPP -> PPi + H+ + Phosphoribosyl-ATP | cytosol | 2.4.2.17 | CPIN_RS09145 | -
Phosphoribosyl-ATP pyrophosphohydrolase | H2O + Phosphoribosyl-ATP -> PPi + 2 H+ + Phosphoribosyl-AMP | cytosol | 3.6.1.31 | CPIN_RS09215 | -
1-(5-phospho-D-ribosyl)-AMP 1,6-hydrolase | H2O + Phosphoribosyl-AMP <-> phosphoribosylformiminoaicar-phosphate | cytosol | 3.5.4.19 | CPIN_RS09215 | -
N-(5'-Phospho-D-ribosylformimino)-5-amino-1- (5''-phospho-D-ribosyl)-4-imidazolecarboxamide ketol-isomerase | H+ + phosphoribosylformiminoaicar-phosphate <-> phosphoribulosylformimino-AICAR-phosphate | cytosol | 5.3.1.16 | CPIN_RS37565 | -
Imidazole-glycerol-3-phosphate synthase | L-Glutamine + phosphoribulosylformimino-AICAR-phosphate -> L-Glutamate + 2 H+ + D-erythro-imidazol-glycerol-phosphate + AICAR | cytosol | 2.4.2.-, 4.1.3.-, 4.3.2.10 | CPIN_RS09200 and CPIN_RS09210 | -
D-erythro-1-(Imidazol-4-yl)glycerol 3-phosphate hydro-lyase | D-erythro-imidazol-glycerol-phosphate -> H2O + imidazole acetol-phosphate | cytosol | 4.2.1.19 | CPIN_RS09160 | -
L-Histidinol-phosphate phosphohydrolase | H2O + L-histidinol-phosphate -> Phosphate + L-Histidinol | cytosol | 3.1.3.15 | CPIN_RS09160 | -
L-Histidinol:NAD+ oxidoreductase | NAD + L-Histidinol <-> NADH + H+ + L-Histidinal | cytosol | 1.1.1.23 | CPIN_RS09150 | -
L-Histidinal:NAD+ oxidoreductase | H2O + NAD + L-Histidinal -> NADH + 2 H+ + L-Histidine | cytosol | 1.1.1.23 | CPIN_RS09150 | -
L-histidine ammonia-lyase (urocanate-forming) | L-Histidine -> NH3 + Urocanate | cytosol | 4.3.1.3 | CPIN_RS09315 and CPIN_RS10070 | -
4,5-Dihydro-4-oxo-5-imidazolepropanoate hydro-lyase | H+ + 4-Imidazolone-5-propanoate <-> H2O + Urocanate | cytosol | 4.2.1.49 | CPIN_RS10075 | -
4-imidazolone-5-propanoate amidohydrolase | H2O + H+ + 4-Imidazolone-5-propanoate -> N-Formimino-L-glutamate | cytosol | 3.5.2.7 | CPIN_RS10080 | -
Imidazole acetaldehyde:NAD+ oxidoreductase | H2O + NAD + Imidazole acetaldehyde -> NADH + 2 H+ + 4-Imidazoleacetate | cytosol | 1.2.1.3 | CPIN_RS10465 and CPIN_RS20625 and CPIN_RS02200 | -

Subsystem: Histidine metabolism